# Metabolic pathways - Python bivittatus (Burmese python) (part 12 of 14)
KEGG pathway pbi01100
Organism: Python bivittatus (Burmese python) (Eukaryotes > Animals > Reptiles > Squamata)
Projected from a reference pathway through KEGG orthologs, so not all of it need apply to this organism.

[Further reactions]
- Lactosylceramide sulfate <=> Gangliotriaosylceramide-II3 sulfate. UDP-N-acetyl-D-galactosamine + Lactosylceramide sulfate <=> UDP + Gangliotriaosylceramide-II3 sulfate (R12962, EC 2.4.1.92). Catalysed by (N-Acetylneuraminyl)-galactosylglucosylceramide N-acetylgalactosaminyltransferase: B4GALNT1.
- Lactosylceramide sulfate <=> Gangliotriaosylceramide-II3 sulfate. Gangliotriaosylceramide-II3 sulfate + H2O <=> Lactosylceramide sulfate + N-Acetyl-D-galactosamine (R12963, EC 3.2.1.52). Catalysed by hexosaminidase: HEXB, HEXA.
- Lactosylceramide <=> Lactosylceramide sulfate. Lactosylceramide sulfate + H2O <=> Lactosylceramide + Sulfate (R12961, EC 3.1.6.8). Catalysed by arylsulfatase A: ARSA.
- Glutathione <=> Cys-Gly. Glutathione + H2O <=> Cys-Gly + L-Glutamate (R00494, EC 3.4.19.13). Catalysed by gamma-glutamyltranspeptidase / glutathione hydrolase: GGT7 (103049894), 103065035; gamma-glutamyltranspeptidase / glutathione hydrolase / leukotriene-C4 hydrolase: GGT5 (103052856), GGT1 (103053083).
- Cys-Gly <=> Glycine + L-Cysteine. Cys-Gly + H2O <=> L-Cysteine + Glycine (R00899, EC 3.4.11.1, 3.4.11.2). Catalysed by aminopeptidase N: ANPEP (103050824); cytosol aminopeptidase: LAP3 (103053662).
- Glutathione <=> (5-L-Glutamyl)-L-amino acid. Glutathione + L-Amino acid <=> Cys-Gly + (5-L-Glutamyl)-L-amino acid (R01262, EC 2.3.2.2). Catalysed by gamma-glutamyltranspeptidase / glutathione hydrolase: GGT7, 103065035; gamma-glutamyltranspeptidase / glutathione hydrolase / leukotriene-C4 hydrolase: GGT5, GGT1.
- (5-L-Glutamyl)-L-amino acid <=> 5-Oxoproline. (5-L-Glutamyl)-L-amino acid <=> 5-Oxoproline + L-Amino acid (R03749, EC 4.3.2.9). Catalysed by gamma-glutamylcyclotransferase: GGCT.
- Glutathione <=> R-S-Glutathione. RX + Glutathione <=> Halide + R-S-Glutathione (R03522, EC 2.5.1.18). Catalysed by glutathione S-transferase: GSTO1 (103049858), 103050281, 103050525, MGST1 (103061403), MGST3 (103063817), 103063825, 103064061, 103064299, 103064705, 103067998, 103068242; glutathione S-transferase kappa 1: GSTK1 (103055353); glutathione S-transferase P: GSTP1 (103052321); glutathione transferase: LANCL1 (103061719).
- R-S-Glutathione <=> R-S-Cysteinylglycine. R-S-Glutathione + H2O <=> R-S-Cysteinylglycine + L-Glutamate (R03916, EC 2.3.2.2). Catalysed by gamma-glutamyltranspeptidase / glutathione hydrolase: GGT7, 103065035; gamma-glutamyltranspeptidase / glutathione hydrolase / leukotriene-C4 hydrolase: GGT5, GGT1.
- R-S-Cysteinylglycine <=> S-Substituted L-cysteine. R-S-Cysteinylglycine + H2O <=> S-Substituted L-cysteine + Glycine (R04951, EC 3.4.11.1, 3.4.11.2). Catalysed by aminopeptidase N: ANPEP; cytosol aminopeptidase: LAP3.
- S-Substituted L-cysteine <=> S-Substituted N-acetyl-L-cysteine. Acetyl-CoA + S-Substituted L-cysteine <=> CoA + S-Substituted N-acetyl-L-cysteine (R04950, EC 2.3.1.80). Catalysed by N-acetyltransferase 8: 103050100, 103053349.
- Glutathione disulfide <=> Glutathione. 2 Glutathione + NADP+ <=> Glutathione disulfide + NADPH + H+ (R00115, EC 1.8.1.7). Catalysed by glutathione reductase (NADPH): GSR (103064839).
- Glutathione <=> 5-Oxoproline + Cys-Gly. Glutathione <=> Cys-Gly + 5-Oxoproline (R11861, EC 4.3.2.7). Catalysed by glutathione-specific gamma-glutamylcyclotransferase: CHAC2 (103053402), CHAC1 (103054098).
- Glutathione disulfide <=> Glutathione. Hydrogen peroxide + 2 Glutathione <=> Glutathione disulfide + 2 H2O (R00274, EC 1.11.1.9). Catalysed by glutathione peroxidase: GPX1 (103049083), GPX8 (103049615), GPX7 (103060745), GPX2 (103063290), GPX3 (103064917).
- Glutathione disulfide <=> Glutathione. Insulin + 2 Glutathione <=> Reduced insulin + Glutathione disulfide (R02824, EC 1.8.4.2). Catalysed by protein-disulfide reductase (glutathione): TXNDC12 (103066536).
- Glutathione disulfide <=> Glutathione. Lipid hydroperoxide + 2 Glutathione <=> Lipid + Glutathione disulfide + 2 H2O (R03167, EC 1.11.1.12). Catalysed by phospholipid-hydroperoxide glutathione peroxidase: GPX4 (103065827).
- Glutathione disulfide <=> Glutathione. Protein dithiol + Glutathione disulfide <=> Protein disulfide + 2 Glutathione (R03915, EC 1.8.4.2). Catalysed by protein-disulfide reductase (glutathione): TXNDC12.
- Glutathione disulfide <=> Glutathione. 2 Glutathione + ROOH <=> Glutathione disulfide + H2O + ROH (R12578, EC 1.11.1.27). Catalysed by peroxiredoxin 6: PRDX6.
- Lc4Cer <=> 3'-isoLM1. CMP-N-acetylneuraminate + Lc4Cer <=> CMP + 3'-isoLM1 (R06153, EC 2.4.3.6). Catalysed by N-acetyllactosaminide alpha-2,3-sialyltransferase (sialyltransferase 6): ST3GAL3 (103048808); beta-galactoside alpha-2,3-sialyltransferase (sialyltransferase 4C): ST3GAL4 (103053293).
- 3'-isoLM1 <=> Fuc-3'-isoLM1. GDP-L-fucose + 3'-isoLM1 <=> GDP + Fuc-3'-isoLM1 (R06165, EC 2.4.1.65). Catalysed by galactoside 3(4)-fucosyltransferase 3: FUT3 (103063308).
- Lc4Cer <=> IV2Fuc-Lc4Cer. GDP-L-fucose + Lc4Cer <=> GDP + IV2Fuc-Lc4Cer (R06156, EC 2.4.1.69). Catalysed by galactoside 2-L-fucosyltransferase 1/2: FUT2 (103053688).
- IV2Fuc-Lc4Cer <=> IV2Fuc,III4Fuc-Lc4Cer. GDP-L-fucose + IV2Fuc-Lc4Cer <=> GDP + IV2Fuc,III4Fuc-Lc4Cer (R06163, EC 2.4.1.65). Catalysed by galactoside 3(4)-fucosyltransferase 3: FUT3.
- Type IB glycolipid <=> BLeb glycolipid. GDP-L-fucose + Type IB glycolipid <=> GDP + BLeb glycolipid (R06164, EC 2.4.1.65). Catalysed by galactoside 3(4)-fucosyltransferase 3: FUT3.
- Lc4Cer <=> (Gal)3 (Glc)1 (GlcNAc)1 (Cer)1. UDP-D-galactose + Lc4Cer <=> UDP + G00038 (R06169, EC 2.4.1.87). Catalysed by N-acetyllactosaminide 3-alpha-galactosyltransferase: 103058654.
- (Gal)3 (Glc)1 (GlcNAc)1 (Cer)1 <=> Type IB glycolipid. GDP-L-fucose + G00038 <=> GDP + Type IB glycolipid (R06170, EC 2.4.1.69). Catalysed by galactoside 2-L-fucosyltransferase 1/2: FUT2.
- Paragloboside <=> nLc5Cer. UDP-N-acetyl-D-glucosamine + Paragloboside <=> UDP + nLc5Cer (R05975, EC 2.4.1.149). Catalysed by N-acetyllactosaminide beta-1,3-N-acetylglucosaminyltransferase: B3GNT2 (103052938); beta-1,3-N-acetylglucosaminyltransferase 3: B3GNT3 (103061136).
- nLc5Cer <=> nLc6Cer. UDP-D-galactose + nLc5Cer <=> UDP + nLc6Cer (R06033, EC 2.4.1.-). Catalysed by beta-1,4-galactosyltransferase 1: B4GALT1; beta-1,4-galactosyltransferase 3: 103050267, B4GALT3, 103068003; beta-1,4-galactosyltransferase 4: B4GALT4.
- nLc6Cer <=> (Gal)3 (Glc)1 (GlcNAc)3 (Cer)1. UDP-N-acetyl-D-glucosamine + nLc6Cer <=> UDP + G00077 (R06189, EC 2.4.1.150). Catalysed by N-acetyllactosaminide beta-1,6-N-acetylglucosaminyltransferase: GCNT2 (103065974).
- Paragloboside <=> IV3Gala-nLc4-Cer. UDP-D-galactose + Paragloboside <=> UDP + IV3Gala-nLc4-Cer (R05978, EC 2.4.1.87). Catalysed by N-acetyllactosaminide 3-alpha-galactosyltransferase: 103058654.
- IV3Gala-nLc4-Cer <=> Type II B antigen. GDP-L-fucose + IV3Gala-nLc4-Cer <=> GDP + Type II B antigen (R06027, EC 2.4.1.-). Catalysed by galactoside 2-L-fucosyltransferase 1/2: FUT2.
- Type II B antigen <=> III3,IV2Fuca,IV3Gala-nLc4-Cer. Type II B antigen + GDP-L-fucose <=> III3,IV2Fuca,IV3Gala-nLc4-Cer + GDP (R13174, EC 2.4.1.65). Catalysed by galactoside 3(4)-fucosyltransferase 3: FUT3.
- Paragloboside <=> IV2Fuc-nLc4Cer. GDP-L-fucose + Paragloboside <=> GDP + IV2Fuc-nLc4Cer (R06024, EC 2.4.1.69). Catalysed by galactoside 2-L-fucosyltransferase 1/2: FUT2.
- IV2Fuc-nLc4Cer <=> III3,IV2Fuc-nLc4Cer. GDP-L-fucose + IV2Fuc-nLc4Cer <=> GDP + III3,IV2Fuc-nLc4Cer (R06095, EC 2.4.1.152, 2.4.1.65, 2.4.1.-). Catalysed by galactoside 3(4)-fucosyltransferase 3: FUT3; 4-galactosyl-N-acetylglucosaminide 3-alpha-L-fucosyltransferase: FUT9 (103053931); galactoside alpha-1,3-fucosyltransferase 4: FUT4 (103062483).
- Paragloboside <=> III3Fuc-nLc4Cer. GDP-L-fucose + Paragloboside <=> GDP + III3Fuc-nLc4Cer (R06025, EC 2.4.1.152, 2.4.1.65, 2.4.1.-). Catalysed by galactoside 3(4)-fucosyltransferase 3: FUT3; 4-galactosyl-N-acetylglucosaminide 3-alpha-L-fucosyltransferase: FUT9; galactoside alpha-1,3-fucosyltransferase 4: FUT4.
- L-Fucose <=> L-Fucono-1,5-lactone. L-Fucose + NAD+ <=> L-Fucono-1,5-lactone + NADH + H+ (R08926, EC 1.1.1.122). Catalysed by D-threo-aldose 1-dehydrogenase: HSD17B14.
- Dolichyl diphosphate <=> Dolichyl phosphate. Dolichyl diphosphate + H2O <=> Dolichyl phosphate + Orthophosphate (R01004, EC 3.6.1.43). Catalysed by dolichyldiphosphatase: DOLPP1 (103060581).
- Peptide <=> L-Proline. Peptide + H2O <=> L-Proline + Peptide (R00135, EC 3.4.11.5). Catalysed by cytosol aminopeptidase: LAP3.
- Pyridoxal <=> Pyridoxal phosphate. Pyridoxal phosphate + H2O <=> Pyridoxal + Orthophosphate (R00173, EC 3.1.3.74). Catalysed by pyridoxal phosphate phosphatase PHOSPHO2: PHOSPHO2.
- P1,P3-Bis(5'-adenosyl) triphosphate <=> ADP. P1,P3-Bis(5'-adenosyl) triphosphate + H2O <=> ADP + AMP (R00187, EC 3.6.1.29). Catalysed by ectonucleotide pyrophosphatase/phosphodiesterase family member 4: ENPP4 (103048266).
- 4-Hydroxy-2-oxoglutarate <=> Glyoxylate. 4-Hydroxy-2-oxoglutarate <=> Pyruvate + Glyoxylate (R00470, EC 4.1.3.16). Catalysed by 4-hydroxy-2-oxoglutarate aldolase: HOGA1.
- L-Asparagine <=> L-Aspartate. L-Asparagine + H2O <=> L-Aspartate + Ammonia (R00485, EC 3.5.1.1). Catalysed by L-asparaginase / beta-aspartyl-peptidase: 103061291.
- L-Asparagine <=> L-Aspartate. ATP + L-Aspartate + L-Glutamine + H2O <=> AMP + Diphosphate + L-Asparagine + L-Glutamate (R00578, EC 6.3.5.4). Catalysed by asparagine synthase (glutamine-hydrolysing): ASNS (103050125).
- ITP <=> IDP. ITP + H2O <=> IDP + Orthophosphate (R00719, EC 3.6.1.5). Catalysed by apyrase: ENTPD3, ENTPD1, ENTPD8.
- IDP <=> IMP. IDP + H2O <=> IMP + Orthophosphate (R00961, EC 3.6.1.5, 3.6.1.6, 3.6.1.64). Catalysed by apyrase: ENTPD3, ENTPD1, ENTPD8; ectonucleoside triphosphate diphosphohydrolase 5/6: ENTPD6, ENTPD5; soluble calcium-activated nucleotidase 1: CANT1; ectonucleoside triphosphate diphosphohydrolase 4: ENTPD4; U8 snoRNA-decapping enzyme: NUDT16 (103066411).
- ITP <=> IMP. ITP + H2O <=> IMP + Diphosphate (R00720, EC 3.6.1.66). Catalysed by XTP/dITP diphosphohydrolase: ITPA.
- ITP <=> IDP. ATP + IDP <=> ADP + ITP (R00722, EC 2.7.4.6). Catalysed by nucleoside-diphosphate kinase: NME4, NME6, 103059065, NME7, NME3; adenylate/nucleoside-diphosphate kinase: AK9.
- Ethanol <=> Acetaldehyde. Ethanol + NADP+ <=> Acetaldehyde + NADPH + H+ (R00746, EC 1.1.1.2). Catalysed by alcohol dehydrogenase (NADP+): AKR1A1.
- Ethanol <=> Acetaldehyde. Ethanol + NAD+ <=> Acetaldehyde + NADH + H+ (R00754, EC 1.1.1.1). Catalysed by S-(hydroxymethyl)glutathione dehydrogenase / alcohol dehydrogenase: 103067637; alcohol dehydrogenase 1/7: 103066232, 103066617, 103066859, 103067257.
- D-Sorbitol <=> D-Fructose. D-Sorbitol + NAD+ <=> D-Fructose + NADH + H+ (R00875, EC 1.1.1.14). Catalysed by L-iditol 2-dehydrogenase: SORD.
- beta-Alanyl-L-arginine <=> beta-Alanine. ATP + L-Arginine + beta-Alanine <=> ADP + Orthophosphate + beta-Alanyl-L-arginine (R00912, EC 6.3.2.11). Catalysed by carnosine synthase: CARNS1.
- P1,P4-Bis(5'-uridyl) tetraphosphate <=> UTP. P1,P4-Bis(5'-uridyl) tetraphosphate + H2O <=> UTP + UMP (R00969, EC 3.6.1.17). Catalysed by bis(5'-nucleosidyl)-tetraphosphatase: NUDT2.
- Dolichyl phosphate D-mannose <=> GDP-mannose + Dolichyl phosphate. GDP-mannose + Dolichyl phosphate <=> GDP + Dolichyl phosphate D-mannose (R01009, EC 2.4.1.83). Catalysed by dolichol-phosphate mannosyltransferase: DPM1 (103066464); dolichol-phosphate mannosyltransferase subunit 3: DPM3 (103048325).
- D-Ribose <=> D-Ribose 5-phosphate. ATP + D-Ribose <=> ADP + D-Ribose 5-phosphate (R01051, EC 2.7.1.15). Catalysed by ribokinase: RBKS (103053317).
- ADP-ribose <=> D-Ribose 5-phosphate. ADP-ribose + H2O <=> AMP + D-Ribose 5-phosphate (R01054, EC 3.6.1.13, 3.6.1.53). Catalysed by manganese-dependent ADP-ribose/CDP-alcohol diphosphatase: ADPRM (103062440); ADP-ribose diphosphatase / 8-oxo-dGDP phosphatase / ADP-D-ribose pyrophosphorylase: NUDT5 (103064447); ADP-ribose diphosphatase: NUDT9 (103063300).
- Histamine <=> L-Histidine. L-Histidine <=> Histamine + CO2 (R01167, EC 4.1.1.22). Catalysed by histidine decarboxylase: HDC (103064200).
- P1,P4-Bis(5'-guanosyl) tetraphosphate <=> GTP. P1,P4-Bis(5'-guanosyl) tetraphosphate + H2O <=> GTP + GMP (R01232, EC 3.6.1.17). Catalysed by bis(5'-nucleosidyl)-tetraphosphatase: NUDT2.
- 2-Oxosuccinamate <=> Oxaloacetate. 2-Oxosuccinamate + H2O <=> Oxaloacetate + Ammonia (R00348, EC 3.5.1.3). Catalysed by omega-amidase: NIT2.
- Acyl-[acyl-carrier protein] <=> trans-2,3-Dehydroacyl-[acyl-carrier protein]. Acyl-[acyl-carrier protein] + NADP+ <=> trans-2,3-Dehydroacyl-[acyl-carrier protein] + NADPH + H+ (R01404, EC 1.3.1.-). Catalysed by fatty acid synthase, animal type: FASN; mitochondrial enoyl-[acyl-carrier protein] reductase / trans-2-enoyl-CoA reductase: MECR.
- D-Xylose <=> D-Xylonolactone. D-Xylose + NADP+ <=> D-Xylonolactone + NADPH + H+ (R01430, EC 1.1.1.179). Catalysed by dihydrodiol dehydrogenase / D-xylose 1-dehydrogenase (NADP): 103054661, 103055457.
- D-Xylose <=> Xylitol. Xylitol + NADP+ <=> D-Xylose + NADPH + H+ (R01431, EC 1.1.1.21). Catalysed by aldehyde reductase: 103050065.
- Cob(I)alamin <=> Cobamide coenzyme. ATP + Cob(I)alamin <=> Triphosphate + Cobamide coenzyme (R01492, EC 2.5.1.17). Catalysed by cob(I)alamin adenosyltransferase: MMAB.
- Deoxycytidine <=> dCMP. dCMP + H2O <=> Deoxycytidine + Orthophosphate (R01664, EC 3.1.3.5, 3.1.3.89). Catalysed by 5'-nucleotidase: NT5C1A, NT5M, NT5C2, NT5C1B, NT5C; 5'-deoxynucleotidase: HDDC2; 5'-nucleotidase: NT5E.
- Deoxycytidine <=> dCMP. ATP + Deoxycytidine <=> ADP + dCMP (R01666, EC 2.7.1.74). Catalysed by deoxycitidine/deoxyadenosine/deoxyguanosine kinase: DCK.
- Butanoic acid <=> Butanoyl-CoA. ATP + Butanoic acid + CoA <=> AMP + Diphosphate + Butanoyl-CoA (R01176, EC 6.2.1.2). Catalysed by medium-chain acyl-CoA synthetase: 103051903, 103052141, 103052383, ACSM3 (103064756), 103065469.
- Pyridoxal <=> 4-Pyridoxate. Pyridoxal + Oxygen + H2O <=> 4-Pyridoxate + Hydrogen peroxide (R01709, EC 1.2.3.1). Catalysed by aldehyde oxidase: AOX1.
- Pyridoxal <=> Pyridoxamine. Pyridoxamine + H2O + Oxygen <=> Pyridoxal + Ammonia + Hydrogen peroxide (R01710, EC 1.4.3.5). Catalysed by pyridoxamine 5'-phosphate oxidase: PNPO.
- Pyridoxal <=> Pyridoxine. Pyridoxine + Oxygen <=> Pyridoxal + Hydrogen peroxide (R01711, EC 1.4.3.5). Catalysed by pyridoxamine 5'-phosphate oxidase: PNPO.
- (R)-S-Lactoylglutathione <=> (R)-Lactate. (R)-S-Lactoylglutathione + H2O <=> Glutathione + (R)-Lactate (R01736, EC 3.1.2.6). Catalysed by hydroxyacylglutathione hydrolase: HAGH (103060057).
- D-Sorbitol <=> alpha-D-Glucose. D-Sorbitol + NADP+ <=> alpha-D-Glucose + NADPH + H+ (R01787, EC 1.1.1.21). Catalysed by aldehyde reductase: 103050065.
- Sedoheptulose <=> Sedoheptulose 7-phosphate. ATP + Sedoheptulose <=> ADP + Sedoheptulose 7-phosphate (R01844, EC 2.7.1.14). Catalysed by sedoheptulokinase: SHPK (103048044).
- D-Glucosamine <=> D-Glucosamine 6-phosphate. ATP + D-Glucosamine <=> ADP + D-Glucosamine 6-phosphate (R01961, EC 2.7.1.1). Catalysed by hexokinase: 103049442, HK3, HK1, HKDC1.
- Histamine <=> Imidazole-4-acetaldehyde. Histamine + Oxygen + H2O <=> Imidazole-4-acetaldehyde + Ammonia + Hydrogen peroxide (R02150, EC 1.4.3.22). Catalysed by diamine oxidase: AOC1.
- Imidazole-4-acetaldehyde <=> Imidazole-4-acetate. Imidazole-4-acetaldehyde + NAD+ + H2O <=> Imidazole-4-acetate + NADH + H+ (R04065, EC 1.2.1.3). Catalysed by aldehyde dehydrogenase (NAD+): ALDH2, ALDH16A1, ALDH3A2; aldehyde dehydrogenase family 9 member A1: ALDH9A1; aldehyde dehydrogenase family 7 member A1: ALDH7A1.
- Histamine <=> N-Methylhistamine. S-Adenosyl-L-methionine + Histamine <=> S-Adenosyl-L-homocysteine + N-Methylhistamine (R02155, EC 2.1.1.8). Catalysed by histamine N-methyltransferase: HNMT (103058167).
- N-Methylhistamine <=> Methylimidazole acetaldehyde. N-Methylhistamine + H2O + Oxygen <=> Methylimidazole acetaldehyde + Ammonia + Hydrogen peroxide (R04674, EC 1.4.3.22, 1.4.3.4). Catalysed by monoamine oxidase: 103050194, 103061946; diamine oxidase: AOC1.
- Methylimidazole acetaldehyde <=> Methylimidazoleacetic acid. Methylimidazole acetaldehyde + NAD+ + H2O <=> Methylimidazoleacetic acid + NADH + H+ (R04996, EC 1.2.1.5). Catalysed by aldehyde dehydrogenase (NAD(P)+): 103048818, ALDH3B1, 103059634, 103063313.
- 5alpha-Pregnane-3,20-dione <=> Progesterone. 5alpha-Pregnane-3,20-dione + NADP+ <=> Progesterone + NADPH + H+ (R02208, EC 1.3.1.22). Catalysed by 3-oxo-5-alpha-steroid 4-dehydrogenase 1: SRD5A1; 3-oxo-5-alpha-steroid 4-dehydrogenase 2: SRD5A2; 3-oxo-5-alpha-steroid 4-dehydrogenase 3 / polyprenol reductase: SRD5A3.
- Prostaglandin H2 <=> Prostaglandin G2. Prostaglandin H2 + Acceptor + H2O <=> Prostaglandin G2 + Reduced acceptor (R00073, EC 1.14.99.1). Catalysed by prostaglandin-endoperoxide synthase 1: PTGS1 (103060436); prostaglandin-endoperoxide synthase 2: PTGS2 (103063043).
- Prostaglandin G2 <=> Arachidonate. Arachidonate + 2 Oxygen <=> Prostaglandin G2 (R01590, EC 1.14.99.1). Catalysed by prostaglandin-endoperoxide synthase 1: PTGS1; prostaglandin-endoperoxide synthase 2: PTGS2.
- Arachidonate <=> Phosphatidylcholine. Phosphatidylcholine + H2O <=> 1-Acyl-sn-glycero-3-phosphocholine + Arachidonate (R01317, EC 3.1.1.4). Catalysed by secretory phospholipase A2: 103049233, PLA2G3, PLA2G12A, 103057257, 103057730, PROCA1, PLA2G1B, 103062442, PLA2G12B, 103063137, 112541572; phospholipase B1, membrane-associated: PLB1; cytosolic phospholipase A2: 103051992, 103052333, 103052468, 103059779, 103061859, PLA2G4A, 103065340, 103065591, PLA2G4F, 103066713, 103066807, 103067613; HRAS-like suppressor 3: 103050635, 103056998, 103057232.
- 12(S)-HPETE <=> Hepoxilin A3 (R07039, EC 5.4.4.7). Catalysed by hydroperoxy icosatetraenoate dehydratase/isomerase: 103062621, 103064438, 107326021, ALOXE3 (112540458).
- 12(S)-HPETE <=> Hepoxilin B3 (R07040, EC 5.4.4.7). Catalysed by hydroperoxy icosatetraenoate dehydratase/isomerase: 103062621, 103064438, 107326021, ALOXE3.
- Arachidonate <=> 14,15-EET. Arachidonate + Oxygen + NADPH + H+ <=> 14,15-EET + NADP+ + H2O (R07048, EC 1.14.14.1). Catalysed by cytochrome P450 family 2 subfamily C: 103054127, 103067414.
- 14,15-EET <=> 14,15-DHET. 14,15-EET + H2O <=> 14,15-DHET (R07108, EC 3.3.2.10). Catalysed by soluble epoxide hydrolase / lipid-phosphate phosphatase: EPHX2.
- Arachidonate <=> 11,12-EET. Arachidonate + Oxygen + NADPH + H+ <=> 11,12-EET + NADP+ + H2O (R07050, EC 1.14.14.1). Catalysed by cytochrome P450 family 2 subfamily C: 103054127, 103067414.
- 11,12-EET <=> 11,12-DHET. 11,12-EET + H2O <=> 11,12-DHET (R07109, EC 3.3.2.10). Catalysed by soluble epoxide hydrolase / lipid-phosphate phosphatase: EPHX2.
- Arachidonate <=> 8,9-EET. Arachidonate + Oxygen + NADPH + H+ <=> 8,9-EET + NADP+ + H2O (R07051, EC 1.14.14.1). Catalysed by cytochrome P450 family 2 subfamily C: 103054127, 103067414.
- 8,9-EET <=> 8,9-DHET. 8,9-EET + H2O <=> 8,9-DHET (R07110, EC 3.3.2.10). Catalysed by soluble epoxide hydrolase / lipid-phosphate phosphatase: EPHX2.
- Arachidonate <=> 5,6-EET. Arachidonate + Oxygen + NADPH + H+ <=> 5,6-EET + NADP+ + H2O (R07052, EC 1.14.14.1). Catalysed by cytochrome P450 family 2 subfamily C: 103054127, 103067414.
- 5,6-EET <=> 5,6-DHET. 5,6-EET + H2O <=> 5,6-DHET (R07111, EC 3.3.2.10). Catalysed by soluble epoxide hydrolase / lipid-phosphate phosphatase: EPHX2.
- Arachidonate <=> 8(S)-HPETE. Arachidonate + Oxygen <=> 8(S)-HPETE (R07053, EC 1.13.11.-). Catalysed by arachidonate 15-lipoxygenase (second type) / 8-lipoxygenase (S-type): 103058994.
- Prostaglandin H2 <=> Prostaglandin I2 (R02267, EC 5.3.99.4). Catalysed by prostacyclin synthase: PTGIS (103056719).
- Prostaglandin D2 <=> Prostaglandin H2. Prostaglandin H2 <=> Prostaglandin D2 (R02266, EC 5.3.99.2). Catalysed by prostaglandin-H2 D-isomerase: 103067226.
- Thromboxane A2 <=> Prostaglandin H2. Prostaglandin H2 <=> Thromboxane A2 (R02268, EC 5.3.99.5). Catalysed by thromboxane-A synthase: TBXAS1 (103066404).
- Nicotinamide-beta-riboside <=> Nicotinamide. Nicotinamide-beta-riboside + Orthophosphate <=> Nicotinamide + alpha-D-Ribose 1-phosphate (R02294, EC 2.4.2.1). Catalysed by purine-nucleoside phosphorylase: PNP.
- Nicotinamide-beta-riboside <=> Nicotinamide D-ribonucleotide. Nicotinamide D-ribonucleotide + H2O <=> Nicotinamide-beta-riboside + Orthophosphate (R02323, EC 3.1.3.5). Catalysed by 5'-nucleotidase: NT5C1A, NT5M, NT5C2, NT5C1B, NT5C; 5'-nucleotidase: NT5E.
- Nicotinamide D-ribonucleotide <=> NAD+. NAD+ + H2O <=> AMP + Nicotinamide D-ribonucleotide (R00103, EC 3.6.1.22, 3.6.1.9). Catalysed by ectonucleotide pyrophosphatase/phosphodiesterase family member 1/3: ENPP1, ENPP3; NAD+ diphosphatase: NUDT12, NUDT13.
- Nicotinamide D-ribonucleotide <=> NAD+. ATP + Nicotinamide D-ribonucleotide <=> Diphosphate + NAD+ (R00137, EC 2.7.7.1, 2.7.7.18). Catalysed by nicotinamide mononucleotide adenylyltransferase: NMNAT2, NMNAT1, NMNAT3.
- Nicotinamide D-ribonucleotide <=> Nicotinamide. Nicotinamide D-ribonucleotide + Diphosphate <=> Nicotinamide + 5-Phospho-alpha-D-ribose 1-diphosphate (R01271, EC 2.4.2.12). Catalysed by nicotinamide phosphoribosyltransferase: NAMPT (103061771).
- Nicotinamide-beta-riboside <=> Nicotinamide D-ribonucleotide. ATP + Nicotinamide-beta-riboside <=> ADP + Nicotinamide D-ribonucleotide (R02324, EC 2.7.1.22). Catalysed by nicotinamide/nicotinate riboside kinase: NMRK1, NMRK2, 103064836.
- Bilirubin <=> Bilirubin beta-diglucuronide. 2 UDP-glucuronate + Bilirubin <=> 2 UDP + Bilirubin beta-diglucuronide (R02389, EC 2.4.1.17). Catalysed by glucuronosyltransferase: UGT2A2, 103068173.
- Bilirubin <=> Biliverdin. Bilirubin + NAD+ <=> Biliverdin + NADH + H+ (R02391, EC 1.3.1.24). Catalysed by biliverdin reductase: BLVRA (103049956); biliverdin reductase / flavin reductase: BLVRB (103053858).
- Bilirubin <=> Biliverdin. Bilirubin + NADP+ <=> Biliverdin + NADPH + H+ (R02393, EC 1.3.1.24). Catalysed by biliverdin reductase: BLVRA; biliverdin reductase / flavin reductase: BLVRB.
- Deoxycytidine <=> Deoxyuridine. Deoxycytidine + H2O <=> Deoxyuridine + Ammonia (R02485, EC 3.5.4.5). Catalysed by cytidine deaminase: CDA.
- Deoxyuridine <=> dUMP. ATP + Deoxyuridine <=> ADP + dUMP (R02099, EC 2.7.1.21). Catalysed by thymidine kinase: TK1, TK2.
- Deoxyuridine <=> dUMP. dUMP + H2O <=> Deoxyuridine + Orthophosphate (R02102, EC 3.1.3.5, 3.1.3.89). Catalysed by 5'-nucleotidase: NT5C1A, NT5M, NT5C2, NT5C1B, NT5C; 5'-deoxynucleotidase: HDDC2; 5'-nucleotidase: NT5E.
- Deoxyuridine <=> Uracil. Deoxyuridine + Orthophosphate <=> Uracil + 2-Deoxy-D-ribose 1-phosphate (R02484, EC 2.4.2.3, 2.4.2.4, 2.4.2.1). Catalysed by uridine phosphorylase: UPP1, UPP2; thymidine phosphorylase: TYMP; purine-nucleoside phosphorylase: PNP.
- (R)-Lactaldehyde <=> Methylglyoxal. (R)-Lactaldehyde + NAD+ <=> Methylglyoxal + NADH + H+ (R02527, EC 1.1.1.79). Catalysed by glyoxylate/hydroxypyruvate reductase: GRHPR.
- (R)-S-Lactoylglutathione <=> Methylglyoxal. (R)-S-Lactoylglutathione <=> Glutathione + Methylglyoxal (R02530, EC 4.4.1.5). Catalysed by lactoylglutathione lyase: GLO1 (103062343).
- Prostaglandin F2alpha <=> Prostaglandin E2. Prostaglandin F2alpha + NADP+ <=> Prostaglandin E2 + NADPH + H+ (R02581, EC 1.1.1.184, 1.1.1.189). Catalysed by carbonyl reductase 1: 103066276.
- Prostaglandin E2 <=> Prostaglandin H2. Prostaglandin H2 <=> Prostaglandin E2 (R02265, EC 5.3.99.3). Catalysed by microsomal prostaglandin-E synthase 2: PTGES2 (103063196); microsomal prostaglandin-E synthase 1: PTGES (103062249); cytosolic prostaglandin-E synthase: PTGES3 (103068049).
- N-Trimethyl-2-aminoethylphosphonate <=> CMP-N-trimethyl-2-aminoethylphosphonate. CTP + N-Trimethyl-2-aminoethylphosphonate <=> Diphosphate + CMP-N-trimethyl-2-aminoethylphosphonate (R02590, EC 2.7.7.15). Catalysed by choline-phosphate cytidylyltransferase: PCYT1A, PCYT1B.
- CMP-N-trimethyl-2-aminoethylphosphonate <=> Diacylglyceryl-N-trimethyl-2-aminoethylphosphonate. CMP-N-trimethyl-2-aminoethylphosphonate + 1,2-Diacyl-sn-glycerol <=> CMP + Diacylglyceryl-N-trimethyl-2-aminoethylphosphonate (R04922, EC 2.7.8.2). Catalysed by diacylglycerol cholinephosphotransferase: CHPT1; choline/ethanolamine phosphotransferase: CEPT1.
- beta-D-Fructose 2,6-bisphosphate <=> beta-D-Fructose 6-phosphate. beta-D-Fructose 2,6-bisphosphate + H2O <=> beta-D-Fructose 6-phosphate + Orthophosphate (R02731, EC 3.1.3.46). Catalysed by 6-phosphofructo-2-kinase / fructose-2,6-biphosphatase 3: PFKFB3 (103056416); fructose-2,6-bisphosphatase: TIGAR (103050584).
- beta-D-Fructose 6-phosphate <=> alpha-D-Glucose 6-phosphate. alpha-D-Glucose 6-phosphate <=> beta-D-Fructose 6-phosphate (R02740, EC 5.3.1.9). Catalysed by glucose-6-phosphate isomerase: GPI.
- 2-Deoxy-D-ribose 1-phosphate <=> 2-Deoxy-D-ribose 5-phosphate (R02749, EC 5.4.2.7). Catalysed by phosphoglucomutase / phosphopentomutase: PGM2.
- 2-Deoxy-D-ribose 5-phosphate <=> D-Glyceraldehyde 3-phosphate. 2-Deoxy-D-ribose 5-phosphate <=> D-Glyceraldehyde 3-phosphate + Acetaldehyde (R01066, EC 4.1.2.4). Catalysed by deoxyribose-phosphate aldolase: DERA (103048984).
- 2-Deoxy-D-ribose 5-phosphate <=> Deoxyribose. 2-Deoxy-D-ribose 5-phosphate + ADP <=> Deoxyribose + ATP (R02750, EC 2.7.1.15). Catalysed by ribokinase: RBKS.
- 3-Oxoacyl-[acyl-carrier protein] <=> (3R)-3-Hydroxyacyl-[acyl-carrier protein]. (3R)-3-Hydroxyacyl-[acyl-carrier protein] + NADP+ <=> 3-Oxoacyl-[acyl-carrier protein] + NADPH + H+ (R02767, EC 1.1.1.-). Catalysed by carbonyl reductase 4 / 3-oxoacyl-[acyl-carrier protein] reductase beta subunit: CBR4.
- (3R)-3-Hydroxyacyl-[acyl-carrier protein] <=> trans-2,3-Dehydroacyl-[acyl-carrier protein]. (3R)-3-Hydroxyacyl-[acyl-carrier protein] <=> trans-2,3-Dehydroacyl-[acyl-carrier protein] + H2O (R10208, EC 4.2.1.-). Catalysed by 3-hydroxyacyl-thioester dehydratase, animal type: HTD2.
- P1,P4-Bis(5'-xanthosyl) tetraphosphate <=> XTP. P1,P4-Bis(5'-xanthosyl) tetraphosphate + H2O <=> XTP + Xanthosine 5'-phosphate (R02805, EC 3.6.1.17). Catalysed by bis(5'-nucleosidyl)-tetraphosphatase: NUDT2.
- XTP <=> Xanthosine 5'-phosphate. XTP + H2O <=> Xanthosine 5'-phosphate + Diphosphate (R02720, EC 3.6.1.66). Catalysed by XTP/dITP diphosphohydrolase: ITPA.
- 21-Deoxycortisol <=> Cortisol. 21-Deoxycortisol + [Reduced NADPH---hemoprotein reductase] + Oxygen <=> Cortisol + [Oxidized NADPH---hemoprotein reductase] + H2O (R02838, EC 1.14.14.16). Catalysed by steroid 21-monooxygenase: CYP21A2.
- 5-Hydroxyindoleacetaldehyde <=> Serotonin. Serotonin + H2O + Oxygen <=> 5-Hydroxyindoleacetaldehyde + Ammonia + Hydrogen peroxide (R02908, EC 1.4.3.4). Catalysed by monoamine oxidase: 103050194, 103061946.
- Pantetheine <=> Pantetheine 4'-phosphate. ATP + Pantetheine <=> ADP + Pantetheine 4'-phosphate (R02971, EC 2.7.1.33). Catalysed by type II pantothenate kinase: 103055938, PANK2, PANK1.
- Pantetheine <=> Pantothenate. Pantetheine + H2O <=> Pantothenate + Cysteamine (R02973, EC 3.5.1.92). Catalysed by pantetheine hydrolase: 103059808, 103060046.
- Leukotriene B4 <=> Leukotriene A4. Leukotriene A4 + H2O <=> Leukotriene B4 (R03057, EC 3.3.2.6). Catalysed by leukotriene-A4 hydrolase: LTA4H (103061060).
- 5(S)-HPETE <=> 5(S)-HETE. 2 Glutathione + 5(S)-HPETE <=> Glutathione disulfide + 5(S)-HETE + H2O (R07034, EC 1.11.1.12). Catalysed by phospholipid-hydroperoxide glutathione peroxidase: GPX4.
- Leukotriene C4 <=> Leukotriene A4. Leukotriene A4 + Glutathione <=> Leukotriene C4 (R03059, EC 4.4.1.20). Catalysed by leukotriene-C4 synthase: LTC4S (103060000).
- 3-Mercaptolactate <=> Mercaptopyruvate. 3-Mercaptolactate + NAD+ <=> Mercaptopyruvate + NADH + H+ (R03104, EC 1.1.1.27). Catalysed by L-lactate dehydrogenase: LDHB, LDHA.
- N-Formyl-L-aspartate <=> L-Aspartate. N-Formyl-L-aspartate + H2O <=> Formate + L-Aspartate (R00526, EC 3.5.1.15). Catalysed by aspartoacylase: ASPA.
